Path2Models BMID000000142343: Phenylalanine metabolism
Organism: Streptococcus pneumoniae SPN034183
1 reaction and 1 gene.
The model assigns no subsystems; reactions are grouped by the KEGG pathway of their KEGG reaction, so a group may be only a fragment of its pathway. Arrows are two-way because the pipeline did not curate directions.

reaction | equation | compartment | EC | gene rule | PMID
acetaldehyde:NAD+ oxidoreductase (CoA-acetylating) | H(+) + NADH(2-) + acetyl-CoA(4-) <=> CoA + acetaldehyde + NAD(+) | intracellular | 1.2.1.10 | SPN034183_17870 | -